One subsystem of C_symbiosum (DriesClose/Validation-PaRMMoSaHN), a genome-scale metabolic model of an organism or community that the file does not name: 11 reactions and 10 genes.

1. hydrogen-carbonate:L-glutamine amido-ligase (ADP-forming, carbamate-phosphorylating), EC 6.3.5.5, 2.7.2.9
   H2O + 2 ATP + L-Glutamine + H2CO3 => Phosphate + 2 H+ + 2 ADP + L-Glutamate + Carbamoylphosphate  (cytosol)
   Genes: (NOEMGP_09090 or NOEMGP_09380) and NOEMGP_09095

2. Carbamoyl-phosphate:L-aspartate carbamoyltransferase, EC 2.1.3.2
   Carbamoylphosphate + L-Aspartate <=> Phosphate + H+ + N-Carbamoyl-L-aspartate  (cytosol)
   Genes: NOEMGP_00835

3. (S)-Dihydroorotate amidohydrolase, EC 3.5.2.3
   H2O + S-Dihydroorotate <=> H+ + N-Carbamoyl-L-aspartate  (cytosol)
   Genes: NOEMGP_15685 or NOEMGP_15940 or NOEMGP_21255

4. rxn07456, EC 6.3.5.5, 2.7.2.9
   NH3 + 2 ATP + H2CO3 => Phosphate + 2 H+ + 2 ADP + Carbamoylphosphate  (cytosol)
   Genes: (NOEMGP_09090 or NOEMGP_09380) and NOEMGP_09095

5. (S)-dihydroorotate:quinone oxidoreductase, EC 1.3.98.1, 1.3.3.1
   S-Dihydroorotate + Ubiquinone-8 => Orotate + Ubiquinol-8  (cytosol)

6. Orotidine-5'-phosphate:diphosphate phospho-alpha-D-ribosyl-transferase, EC 2.4.2.10
   PRPP + Orotate => PPi + H+ + Orotidylic acid  (cytosol)
   Genes: NOEMGP_19335

7. orotidine-5'-phosphate carboxy-lyase (UMP-forming), EC 4.1.1.23
   H+ + Orotidylic acid => CO2 + UMP  (cytosol)
   Genes: NOEMGP_19320

8. dihydroorotic acid (menaquinone-8), EC 1.3.98.1, 1.3.3.1
   S-Dihydroorotate + Menaquinone 8 => Orotate + Menaquinol 8  (cytosol)
   Genes: NOEMGP_19330

9. 5-fluorouridine monophosphate:diphosphate phospho-alpha-D-ribosyl-transferase, EC 2.4.2.10
   PRPP + 5-FU => PPi + 5-Fluorouridine monophosphate  (cytosol)
   Genes: NOEMGP_19335

10. Fumarate dependent DHORD, EC 1.3.98.1, 1.3.3.1
   Fumarate + S-Dihydroorotate => Succinate + Orotate  (cytosol)
   Genes: NOEMGP_19330

11. Dihydroorotate dehydrogenase, EC 1.3.98.1, 1.3.3.1
   O2 + S-Dihydroorotate => H2O2 + Orotate  (cytosol)
   Genes: NOEMGP_19330

Subsystem: UMP biosynthesis II